AGORA2 Escherichia coli MP021552 8: Benzoate degradation
Organism: Escherichia coli MP021552 8
3 reactions and 2 genes.

1. 3-oxoadipyl-CoA thiolase, EC 2.3.1.174
   CoA + 3-Oxoadipyl-CoA => Acetyl-CoA + Succinyl-CoA  (cytosol)

2. 1,2-dihydrodihydroxybenzoate dehydrogenase, EC 1.3.1.25
   cis-1,2-dihydroxycyclohexa-3,5-diene-1-carboxylate + NAD+ => Catechol + CO2 + H+ + NADH  (cytosol)
   Genes: WP_000347664.1

3. benzoylformate carboxy-lyase
   Benzoylformate + H+ <=> Benzaldehyde + CO2  (cytosol)
   Genes: ECMP0215528_RS10290

Genes: WP_000347664.1, ECMP0215528_RS10290